Model Exported from COBRA Toolbox (emilpaulitz/PCM): Plastoquinone biosynthesis
Organism: an organism or community that the file does not name
5 reactions and 10 genes.

reaction | equation | compartment | EC | gene rule | PMID
R00734: L-tyrosine:2-oxoglutarate aminotransferase | alpha-Ketoglutarate, 2-Oxoglutarate + H+, proton + L-Tyrosine <=> Glutamate + 3-(4-Hydroxyphenyl)pyruvate | chloroplast | 2.6.1.1, 2.6.1.9 | AT4G31990 or AT5G11520 or AT1G71920 or AT5G10330 or AT2G22250 | -
R02521: 4-hydroxyphenylpyruvate:oxygen oxidoreductase (hydroxylating,decarboxylating); 1.13.11.27 | O2, oxygen + 3-(4-Hydroxyphenyl)pyruvate => CO2, carbon dioxide + Homogentisate | chloroplast | 1.13.11.27 | AT1G06570 | -
R08782: all-trans-nonaprenyl-diphosphate:homogentisate nonaprenyltransferase (decarboxylating); 2.5.1.117 | all-trans-Nonaprenyl diphosphate + Homogentisate <=> CO2, carbon dioxide + Diphosphate, Pyrophosphate + 3 H+, proton + 2-Methyl-6-solanyl-1,4-benzoquinol | chloroplast | 2.5.1.117 | AT3G11945 | -
R09251: geranylgeranyl-diphosphate:isopentenyl-diphosphate transtransferase (adding 5 isopentenyl units; 2.5.1.85 | 3 H+, proton + 5 [PR0101] Isopentenyl_diphosphate + Geranylgeranyl_diphosphate => 5 Diphosphate, Pyrophosphate + all-trans-Nonaprenyl diphosphate | chloroplast | 2.5.1.85 | AT1G17050 or AT1G78510 | -
R10709: S-adenosyl-L-methionine:2-methyl-6-solanyl-1,4-benzoquinol C3-methyltransferase | S-Adenosylmethionine + 2-Methyl-6-solanyl-1,4-benzoquinol => Adenosylhomocysteine + H+, proton + Plastoquinol-9 | chloroplast | 2.1.1.295 | AT3G63410 | -